Path2Models BMID000000142180: Amino sugar and nucleotide sugar metabolism
Organism: Lactobacillus casei W56
26 reactions and 58 genes.
The model assigns no subsystems; reactions are grouped by the KEGG pathway of their KEGG reaction, so a group may be only a fragment of its pathway. Arrows are two-way because the pipeline did not curate directions.

1. UDP-glucose 4-epimerase (MNXR55998_i), EC 5.1.3.2
   UDP-D-glucose(2-) ⇌ UDP-alpha-D-galactose  (intracellular)
   Genes: BN194_07350 or BN194_21400

2. UDP-glucose:alpha-D-galactose-1-phosphate uridylyltransferase (MNXR56013_i), EC 2.7.7.12
   alpha-D-galactose 1-phosphate(2-) + UDP-D-glucose(2-) ⇌ alpha-D-glucose 1-phosphate(2-) + UDP-alpha-D-galactose  (intracellular)
   Genes: BN194_07370

3. alpha-D-Glucose 1-phosphate 1,6-phosphomutase (MNXR34277_i), EC 5.4.2.10, 5.4.2.2, 5.4.2.5, 5.4.2.6, 5.4.2.8
   alpha-D-glucose 6-phosphate(2-) ⇌ alpha-D-glucose 1-phosphate(2-)  (intracellular)
   Genes: BN194_10370

4. UTP:alpha-D-glucose-1-phosphate uridylyltransferase (MNXR37123_i), EC 2.7.7.9
   H(+) + diphosphate(3-) + UDP-D-glucose(2-) ⇌ H(+) + UTP (3-) + alpha-D-glucose 1-phosphate(2-)  (intracellular)
   Genes: BN194_12280

5. ATP:alpha-D-glucose-1-phosphate adenylyltransferase (MNXR33815_i), EC 2.7.7.27
   H(+) + ATP + alpha-D-glucose 1-phosphate(2-) ⇌ diphosphate(3-) + ADP-D-glucose  (intracellular)
   Genes: BN194_21590 or BN194_21600

6. UTP:N-acetyl-alpha-D-glucosamine-1-phosphate uridylyltransferase (MNXR5200_i), EC 2.7.7.23
   H(+) + diphosphate(3-) + UDP-N-acetyl-alpha-D-glucosamine(2-) ⇌ H(+) + UTP (3-) + N-acetyl-alpha-D-glucosamine 1-phosphate(2-)  (intracellular)
   Genes: BN194_26940

7. Acetyl-CoA:D-glucosamine-1-phosphate N-acetyltransferase (MNXR2417_i), EC 2.3.1.157
   H(+) + CoA + N-acetyl-alpha-D-glucosamine 1-phosphate(2-) ⇌ acetyl-CoA(4-) + alpha-D-glucosamine 1-phosphate(1-)  (intracellular)
   Genes: BN194_26940

8. acetyl-CoA:D-glucosamine-6-phosphate N-acetyltransferase (MNXR375_i), EC 2.3.1.4
   H(+) + CoA + N-acetyl-D-glucosamine 6-phosphate ⇌ acetyl-CoA(4-) + 2-ammonio-2-deoxy-D-glucopyranose 6-phosphate(1-)  (intracellular)
   Genes: BN194_02950 or BN194_19890

9. L-glutamine:D-fructose-6-phosphate isomerase (deaminating) (MNXR37162_i), EC 2.6.1.16
   L-glutamine zwitterion + beta-D-fructofuranose 6-phosphate(2-) ⇌ 2-ammonio-2-deoxy-D-glucopyranose 6-phosphate(1-) + L-glutamate  (intracellular)
   Genes: BN194_11560 or BN194_27190 or BN194_30440

10. D-glucosamine-6-phosphate aminohydrolase (ketol isomerizing) (MNXR37125_i), EC 3.5.99.6
   H2O + 2-ammonio-2-deoxy-D-glucopyranose 6-phosphate(1-) ⇌ NH4(+) + beta-D-fructofuranose 6-phosphate(2-)  (intracellular)
   Genes: BN194_30440 or BN194_27190 or BN194_11560

11. alpha-D-Glucose 6-phosphate ketol-isomerase (MNXR35757_i), EC 5.3.1.9
   beta-D-fructofuranose 6-phosphate(2-) ⇌ alpha-D-glucose 6-phosphate(2-)  (intracellular)
   Genes: BN194_12580

12. Protein-N(pai)-phosphohistidine:sugar N(pai)-phosphotransferase (MNXR15133_i), EC 2.7.1.69
   2 H(+) + alpha-D-glucose 6-phosphate(2-) + Protein histidine ⇌ D-glucopyranose + Protein N(pi)-phospho-L-histidine  (intracellular)
   Genes: BN194_28190 or BN194_28320

13. Protein-N(pai)-phosphohistidine:sugar N(pai)-phosphotransferase (MNXR15097_i), EC 2.7.1.69
   2 H(+) + D-mannopyranose 6-phosphate(2-) + Protein histidine ⇌ D-mannopyranose + Protein N(pi)-phospho-L-histidine  (intracellular)
   Genes: BN194_02970 or BN194_02980 or BN194_02990 or BN194_03000 or BN194_03920 or BN194_03940 or BN194_03950 or BN194_04200 or BN194_04210 or BN194_04220 or BN194_04230 or BN194_04490 or BN194_04500 or BN194_04780 or BN194_04790 or BN194_04800 or BN194_04820 or BN194_06370 or BN194_06380 or BN194_27770 or BN194_27780 or BN194_27790 or BN194_28640 or BN194_28650 or BN194_28660 or BN194_28670 or BN194_28820 or BN194_28840 or BN194_28860 or BN194_29180 or BN194_29190 or BN194_29700 or BN194_29710 or BN194_29720

14. Protein-N(pai)-phosphohistidine:sugar N(pai)-phosphotransferase (MNXR18215_i), EC 2.7.1.69
   2 H(+) + N-acetyl-beta-muramate 6-phosphate + Protein histidine ⇌ N-acetylmuramate + Protein N(pi)-phospho-L-histidine  (intracellular)
   Genes: BN194_28320

15. ATP:D-mannose 6-phosphotransferase (MNXR2949_i), EC 2.7.1.1, 2.7.1.7
   H(+) + D-mannopyranose 6-phosphate(2-) + ADP ⇌ D-mannopyranose + ATP  (intracellular)
   Genes: BN194_02970 or BN194_02980 or BN194_02990 or BN194_03000 or BN194_03920 or BN194_03940 or BN194_03950 or BN194_04200 or BN194_04210 or BN194_04220 or BN194_04230 or BN194_04490 or BN194_04500 or BN194_04780 or BN194_04790 or BN194_04800 or BN194_04820 or BN194_06370 or BN194_06380 or BN194_27770 or BN194_27780 or BN194_27790 or BN194_28640 or BN194_28650 or BN194_28660 or BN194_28670 or BN194_28820 or BN194_28840 or BN194_28860 or BN194_29180 or BN194_29190 or BN194_29700 or BN194_29710 or BN194_29720

16. ATP:alpha-D-glucose 6-phosphotransferase (MNXR14890_i), EC 2.7.1.1, 2.7.1.2
   H(+) + alpha-D-glucose 6-phosphate(2-) + ADP ⇌ ATP + alpha-D-glucose  (intracellular)
   Genes: BN194_18420

17. Polyphosphate:D-glucose 6-phosphotransferase (MNXR14977_i), EC 2.7.1.63
   an oligophosphate + alpha-D-glucose ⇌ an oligophosphate + alpha-D-glucose 6-phosphate(2-)  (intracellular)
   Genes: BN194_18420

18. D-mannose-6-phosphate aldose-ketose-isomerase (MNXR35641_i), EC 5.3.1.8
   beta-D-fructofuranose 6-phosphate(2-) ⇌ D-mannopyranose 6-phosphate(2-)  (intracellular)
   Genes: BN194_02920 or BN194_06350

19. N-Acetyl-D-glucosamine-6-phosphate amidohydrolase (MNXR542_i), EC 3.5.1.25
   H2O + N-acetyl-D-glucosamine 6-phosphate ⇌ acetate + 2-ammonio-2-deoxy-D-glucopyranose 6-phosphate(1-)  (intracellular)
   Genes: BN194_02950 or BN194_19890

20. D-Glucosamine 1-phosphate 1,6-phosphomutase (MNXR4183_i), EC 5.4.2.10, 5.4.2.2
   alpha-D-glucosamine 1-phosphate(1-) ⇌ 2-ammonio-2-deoxy-D-glucopyranose 6-phosphate(1-)  (intracellular)
   Genes: BN194_11550

21. UTP:alpha-D-galactose-1-phosphate uridylyltransferase (MNXR55540_i), EC 2.7.7.10
   H(+) + diphosphate(3-) + UDP-alpha-D-galactose ⇌ H(+) + UTP (3-) + alpha-D-galactose 1-phosphate(2-)  (intracellular)
   Genes: BN194_07370

22. ATP:D-galactose 1-phosphotransferase (MNXR32659_i), EC 2.7.1.6
   H(+) + alpha-D-galactose 1-phosphate(2-) + ADP ⇌ ATP + D-galactopyranose  (intracellular)
   Genes: BN194_07340

23. Phosphoenolpyruvate:UDP-N-acetyl-D-glucosamine 1-carboxyvinyl-transferase (MNXR55980_i), EC 2.5.1.7
   UDP-N-acetyl-alpha-D-glucosamine(2-) + phosphoenolpyruvate ⇌ UDP-N-acetyl-3-O-(1-carboxylatovinyl)-alpha-D-glucosamine + phosphate  (intracellular)
   Genes: BN194_26780

24. UDP-N-acetylmuramate:NADP+ oxidoreductase (MNXR56251_i), EC 1.1.1.158
   H(+) + NADH(2-) + UDP-N-acetyl-3-O-(1-carboxylatovinyl)-alpha-D-glucosamine ⇌ UDP-N-acetyl-alpha-D-muramate + NAD(+)  (intracellular)
   Genes: BN194_11400

25. UDP-N-acetylmuramate:NADP+ oxidoreductase (MNXR55988_i), EC 1.1.1.158
   H(+) + UDP-N-acetyl-3-O-(1-carboxylatovinyl)-alpha-D-glucosamine + NADPH ⇌ NADP(+) + UDP-N-acetyl-alpha-D-muramate  (intracellular)
   Genes: BN194_11400

26. chitobiose N-acetylglucosaminohydrolase (MNXR5635_i), EC 3.2.1.52
   N,N'-diacetylchitobiose + H2O ⇌ 2 N-acetyl-D-glucosamine  (intracellular)
   Genes: BN194_02910

Genes: BN194_28190, BN194_28320, BN194_12580, BN194_10370, BN194_18420, BN194_12280, BN194_02970, BN194_02980, BN194_02990, BN194_03000, BN194_03920, BN194_03940, BN194_03950, BN194_04200, BN194_04210, BN194_04220, BN194_04230, BN194_04490, BN194_04500, BN194_04780, BN194_04790, BN194_04800, BN194_04820, BN194_06370, BN194_06380, BN194_27770, BN194_27780, BN194_27790, BN194_28640, BN194_28650, BN194_28660, BN194_28670, BN194_28820, BN194_28840, BN194_28860, BN194_29180, BN194_29190, BN194_29700, BN194_29710, BN194_29720, BN194_02920, BN194_06350, BN194_07350, BN194_21400, BN194_07370, BN194_07340, BN194_11560, BN194_27190, BN194_30440, BN194_21590, BN194_21600, BN194_26940, BN194_02950, BN194_19890, BN194_11550, BN194_26780, BN194_11400, BN194_02910